GCA_000026225.1 (dienerlab/2026_strain_course): protein S-nitrosylation and denitrosylation
Organism: an organism or community that the file does not name
3 reactions and 1 gene.

1. S-(hydroxymethyl)glutathione dehydrogenase, EC 1.1.1.284
   NAD + S-(Hydroxymethyl)glutathione => H+ + NADH + S-Formylglutathione  (cytosol)
   Genes: CU928158_2_1488

2. NAD-linked formaldehyde dehydrogenase, EC 1.1.1.284
   NAD + GSH + Formaldehyde <=> H+ + NADH + S-Formylglutathione  (cytosol)
   Genes: CU928158_2_1488

3. S-(hydroxymethyl)glutathione:NADP+ oxidoreductase, EC 1.1.1.284
   NADP + S-(Hydroxymethyl)glutathione => H+ + NADPH + S-Formylglutathione  (cytosol)
   Genes: CU928158_2_1488